One subsystem of iEB458 (Fxe/biomodels), a genome-scale metabolic model of an organism or community that the file does not name: 65 reactions and 47 genes.

1. S Propane 1 2 diol facilitated transport
   S Propane 1 2 diol [extra_organism] <=> S Propane 1 2 diol [cytosol]

2. 4 aminobutyrate transport in via proton symport
   4 Aminobutanoate [extra_organism] + H [extra_organism] => 4 Aminobutanoate [cytosol] + H [cytosol]
   Genes: SGL04050

3. acetaldehyde reversible transport
   Acetaldehyde [extra_organism] <=> Acetaldehyde [cytosol]

4. N Acetyl D glucosamine transport via PEPPyr PTS
   Phosphoenolpyruvate [cytosol] + N Acetyl D glucosamine [extra_organism] => N Acetyl D glucosamine 6 phosphate [cytosol] + Pyruvate [cytosol]
   Genes: SGL18350 and SGL38500 and SGL38510

5. pyruvate reversible transport via proton symport
   H [extra_organism] + Pyruvate [extra_organism] <=> H [cytosol] + Pyruvate [cytosol]

6. N acetyl D mannosamine transport via PTS
   Phosphoenolpyruvate [cytosol] + N Acetyl D mannosamine [extra_organism] => N Acetyl D mannosamine 6 phosphate [cytosol] + Pyruvate [cytosol]
   Genes: SGL28360c and SGL28350c and SGL28340c and SGL38500 and SGL38510

7. acetate reversible transport via proton symport
   Acetate [extra_organism] + H [extra_organism] <=> Acetate [cytosol] + H [cytosol]

8. adenosine transport in via proton symport
   Adenosine [extra_organism] + H [extra_organism] => Adenosine [cytosol] + H [cytosol]
   Genes: SGL37760

9. L arginine transport via ABC system, EC 3.6.3.21
   ATP [cytosol] + H2O [cytosol] + L Arginine [extra_organism] => ADP [cytosol] + L Arginine [cytosol] + H [cytosol] + Phosphate [cytosol]
   Genes: SGL23420c and SGL23400c and SGL23430c and SGL23410c

10. L asparagine transport via ABC system
   ATP [cytosol] + H2O [cytosol] + L Asparagine [extra_organism] => ADP [cytosol] + L Asparagine [cytosol] + H [cytosol] + Phosphate [cytosol]

11. L asparagine reversible transport via proton symport
   L Asparagine [extra_organism] + H [extra_organism] <=> L Asparagine [cytosol] + H [cytosol]

12. L aspartate transport in via proton symport
   L Aspartate [extra_organism] + H [extra_organism] => L Aspartate [cytosol] + H [cytosol]
   Genes: SGL49510c

13. CO2 transporter via diffusion
   CO2 [extra_organism] <=> CO2 [cytosol]

14. L cysteine transport via ABC system, EC 3.6.3.21
   ATP [cytosol] + H2O [cytosol] + L Cysteine [extra_organism] => ADP [cytosol] + L Cysteine [cytosol] + H [cytosol] + Phosphate [cytosol]

15. cytidine transport in via proton symport
   Cytidine [extra_organism] + H [extra_organism] => Cytidine [cytosol] + H [cytosol]
   Genes: SGL37760

16. deoxyadenosine transport in via proton symport
   Deoxyadenosine [extra_organism] + H [extra_organism] => Deoxyadenosine [cytosol] + H [cytosol]
   Genes: SGL37760

17. M diaminopimelic acid ABC transport
   ATP [cytosol] + H2O [cytosol] + meso 2 6 Diaminoheptanedioate [extra_organism] => meso 2 6 Diaminoheptanedioate [cytosol] + ADP [cytosol] + H [cytosol] + Phosphate [cytosol]

18. deoxycytidine transport in via proton symport
   Deoxycytidine [extra_organism] + H [extra_organism] => Deoxycytidine [cytosol] + H [cytosol]
   Genes: SGL37760

19. Dihydroxyacetone transport via facilitated diffusion
   Dihydroxyacetone [extra_organism] <=> Dihydroxyacetone [cytosol]

20. deoxyuridine transport in via proton symport
   Deoxyuridine [extra_organism] + H [extra_organism] => Deoxyuridine [cytosol] + H [cytosol]
   Genes: SGL37760

21. ethanol reversible transport via proton symport
   Ethanol [extra_organism] + H [extra_organism] <=> Ethanol [cytosol] + H [cytosol]

22. formate transport via diffusion
   Formate [extra_organism] <=> Formate [cytosol]
   Genes: SGL21080c

23. Fructose transport via PEPPyr PTS f6p generating
   Phosphoenolpyruvate [cytosol] + D Fructose [extra_organism] => D Fructose 6 phosphate [cytosol] + Pyruvate [cytosol]
   Genes: SGL28360c and SGL28350c and SGL28340c and SGL38500 and SGL38510

24. L fucose transport via proton symport
   L Fucose [extra_organism] + H [extra_organism] <=> L Fucose [cytosol] + H [cytosol]
   Genes: SGL04450c

25. D galactose transport via ABC system, EC 3.6.3.17
   ATP [cytosol] + H2O [cytosol] + D Galactose [extra_organism] => ADP [cytosol] + D Galactose [cytosol] + H [cytosol] + Phosphate [cytosol]
   Genes: SGL20750 and SGL20740 and SGL20760

26. D glucosamine transport via PEPPyr PTS
   Phosphoenolpyruvate [cytosol] + D Glucosamine [extra_organism] => D Glucosamine 6 phosphate [cytosol] + Pyruvate [cytosol]
   Genes: SGL28360c and SGL28350c and SGL28340c and SGL38500 and SGL38510

27. D gluconate transport via proton symport reversible
   D Gluconate [extra_organism] + H [extra_organism] <=> D Gluconate [cytosol] + H [cytosol]
   Genes: SGL53900c

28. D glucose transport via PEPPyr PTS
   Phosphoenolpyruvate [cytosol] + D Glucose [extra_organism] => D Glucose 6 phosphate [cytosol] + Pyruvate [cytosol]
   Genes: SGL28360c and SGL28350c and SGL28340c and SGL38500 and SGL38510

29. L glutamate transport via proton symport reversible
   L Glutamate [extra_organism] + H [extra_organism] <=> L Glutamate [cytosol] + H [cytosol]
   Genes: SGL49510c

30. Glyceraldehyde facilitated diffusion
   D Glyceraldehyde [extra_organism] <=> D Glyceraldehyde [cytosol]
   Genes: SGL42420

31. glycolate transport via proton symport reversible
   Glycolate [extra_organism] + H [extra_organism] <=> Glycolate [cytosol] + H [cytosol]
   Genes: SGL13990

32. glycerol transport via channel
   Glycerol [cytosol] <=> Glycerol [extra_organism]
   Genes: SGL42420

33. glycine reversible transport via proton symport
   Glycine [extra_organism] + H [extra_organism] <=> Glycine [cytosol] + H [cytosol]
   Genes: SGL09820c

34. Guanine transport
   Guanine [extra_organism] <=> Guanine [cytosol]

35. H2O transport via diffusion
   H2O [extra_organism] <=> H2O [cytosol]

36. L histidine reversible transport via proton symport
   H [extra_organism] + L Histidine [extra_organism] <=> H [cytosol] + L Histidine [cytosol]
   Genes: SGL10720c

37. Hypoxanthine transport
   Hypoxanthine [extra_organism] <=> Hypoxanthine [cytosol]

38. L isoleucine reversible transport via proton symport
   H [extra_organism] + L Isoleucine [extra_organism] <=> H [cytosol] + L Isoleucine [cytosol]
   Genes: SGL14550

39. potassium reversible transport via proton symport
   H [extra_organism] + potassium [extra_organism] <=> H [cytosol] + potassium [cytosol]
   Genes: SGL02550

40. Lactose transport via proton symport
   H [extra_organism] + Lactose [extra_organism] <=> H [cytosol] + Lactose [cytosol]
   Genes: SGL39850

41. L leucine reversible transport via proton symport
   H [extra_organism] + L Leucine [extra_organism] <=> H [cytosol] + L Leucine [cytosol]
   Genes: SGL14550

42. L lysine reversible transport via proton symport
   H [extra_organism] + L Lysine [extra_organism] <=> H [cytosol] + L Lysine [cytosol]
   Genes: SGL20530

43. D mannose transport via PEPPyr PTS
   Phosphoenolpyruvate [cytosol] + D Mannose [extra_organism] => D Mannose 6 phosphate [cytosol] + Pyruvate [cytosol]
   Genes: SGL28360c and SGL28350c and SGL28340c and SGL38500 and SGL38510

44. D methionine transport via ABC system
   ATP [cytosol] + H2O [cytosol] + D Methionine [extra_organism] => ADP [cytosol] + H [cytosol] + D Methionine [cytosol] + Phosphate [cytosol]
   Genes: SGL44280 and SGL44270 and SGL44290

45. L methionine transport via ABC system
   ATP [cytosol] + H2O [cytosol] + L Methionine [extra_organism] => ADP [cytosol] + H [cytosol] + L Methionine [cytosol] + Phosphate [cytosol]
   Genes: SGL44280 and SGL44270 and SGL44290

46. mannitol transport via PEPPyr PTS
   Phosphoenolpyruvate [cytosol] + D Mannitol [extra_organism] => D Mannitol 1 phosphate [cytosol] + Pyruvate [cytosol]
   Genes: SGL00440 and SGL38500 and SGL38510

47. Nicotinic acid uptake
   Nicotinate [extra_organism] => Nicotinate [cytosol]

48. sodium proton antiporter HNA is 2
   Sodium [cytosol] + 2 H [extra_organism] => 2 H [cytosol] + Sodium [extra_organism]
   Genes: SGL09940

49. ammonia reversible transport
   Ammonium [extra_organism] <=> Ammonium [cytosol]
   Genes: SGL15040

50. NMN transport via NMN glycohydrolase, EC 3.2.2.14
   H2O [cytosol] + NMN [extra_organism] => H [cytosol] + Nicotinamide [cytosol] + alpha D Ribose 5 phosphate [cytosol]

51. o2 transport diffusion
   O2 [extra_organism] <=> O2 [cytosol]

52. L phenylalanine reversible transport via proton symport
   H [extra_organism] + L Phenylalanine [extra_organism] <=> H [cytosol] + L Phenylalanine [cytosol]
   Genes: SGL10720c

53. phosphate reversible transport via symport
   H [extra_organism] + Phosphate [extra_organism] <=> H [cytosol] + Phosphate [cytosol]
   Genes: SGL01550c

54. putrescine transport via ABC system, EC 3.6.3.31
   ATP [cytosol] + H2O [cytosol] + Putrescine [extra_organism] => ADP [cytosol] + H [cytosol] + Phosphate [cytosol] + Putrescine [cytosol]
   Genes: SGL19720 and SGL19730 and SGL19740 and SGL19750

55. L serine reversible transport via proton symport
   H [extra_organism] + L Serine [extra_organism] <=> H [cytosol] + L Serine [cytosol]
   Genes: SGL19660c

56. sulfate transport via ABC system, EC 3.6.3.25
   ATP [cytosol] + H2O [cytosol] + Sulfate [extra_organism] => ADP [cytosol] + H [cytosol] + Phosphate [cytosol] + Sulfate [cytosol]
   Genes: SGL38620c and SGL38640c and SGL38630c and SGL37980 and SGL50950c

57. thymidine transport in via proton symport
   H [extra_organism] + Thymidine [extra_organism] => H [cytosol] + Thymidine [cytosol]
   Genes: SGL37760

58. thiamine transport via ABC system
   ATP [cytosol] + H2O [cytosol] + Thiamin [extra_organism] => ADP [cytosol] + H [cytosol] + Phosphate [cytosol] + Thiamin [cytosol]
   Genes: SGL10220c and SGL10210c and SGL10200c

59. L tryptophan reversible transport via proton symport
   H [extra_organism] + L Tryptophan [extra_organism] <=> H [cytosol] + L Tryptophan [cytosol]
   Genes: SGL10720c

60. thiosulfate transport via ABC system, EC 3.6.3.25
   ATP [cytosol] + H2O [cytosol] + Thiosulfate [extra_organism] => ADP [cytosol] + H [cytosol] + Phosphate [cytosol] + Thiosulfate [cytosol]
   Genes: SGL38620c and SGL38640c and SGL38630c and SGL50950c

61. L tyrosine reversible transport via proton symport
   H [extra_organism] + L Tyrosine [extra_organism] <=> H [cytosol] + L Tyrosine [cytosol]
   Genes: SGL10720c

62. Urea transport via facilitate diffusion
   Urea [extra_organism] <=> Urea [cytosol]
   Genes: SGL42420

63. uridine transport in via proton symport
   H [extra_organism] + Uridine [extra_organism] => H [cytosol] + Uridine [cytosol]
   Genes: SGL37760

64. L valine reversible transport via proton symport
   H [extra_organism] + L Valine [extra_organism] <=> H [cytosol] + L Valine [cytosol]
   Genes: SGL14550

65. xanthine reversible transport
   Xanthine [extra_organism] <=> Xanthine [cytosol]

Subsystem: Transport  Extracellular